Transport, extracellular in an organism or community that the file does not name
Subsystem of GCF_000011065.1-checkpoint (canc1993/cheshire-gapfilling), a genome-scale metabolic model of an organism or community that the file does not name. It holds 30 reactions and 18 genes.
The model file names no subsystems; reactions are grouped by the subsystem or pathway that their identifiers have in BiGG, VMH, KEGG or MetaCyc, so a group may be only a fragment of its pathway.

1. 4 aminobutyrate reversible transport in via proton symport (ABUTt2r)
   4-Aminobutanoate [extracellular space] + H+ [extracellular space] ⇌ 4-Aminobutanoate [cytosol] + H+ [cytosol]

2. Acetaldehyde reversible transport (ACALDt)
   Acetaldehyde [extracellular space] ⇌ Acetaldehyde [cytosol]
   Genes: none (spontaneous)

3. L alanine reversible transport via proton symport (ALAt2r)
   L-Alanine [extracellular space] + H+ [extracellular space] ⇌ L-Alanine [cytosol] + H+ [cytosol]
   Genes: NP_813387.1

4. D arabinose reversible transport (ARAB_Dt)
   D Arabinose [extracellular space] ⇌ D Arabinose [cytosol]

5. Butyrate transport via proton symport, reversible (BUTt2r)
   Butyrate (n-C4:0) [extracellular space] + H+ [extracellular space] ⇌ Butyrate (n-C4:0) [cytosol] + H+ [cytosol]

6. Benzoate transport (diffusion) (BZt)
   Benzoate [extracellular space] ⇌ Benzoate [cytosol]
   Genes: none (spontaneous)

7. Choline transport via proton symport (CHLt2)
   Choline [extracellular space] + H+ [extracellular space] ⇌ Choline [cytosol] + H+ [cytosol]

8. CO2 transporter via diffusion (CO2t)
   CO2 [extracellular space] ⇌ CO2 [cytosol]
   Genes: none (spontaneous)

9. D lactate transport via proton symport (D_LACt2)
   H+ [extracellular space] + D-Lactate [extracellular space] ⇌ H+ [cytosol] + D-Lactate [cytosol]
   Genes: NP_810366.1

10. Ethanolamine transport via diffusion  extracellular (ETHAt)
   Ethanolamine [extracellular space] ⇌ Ethanolamine [cytosol]

11. L-fucose transport via proton symport (FUCt)
   L-Fucose [extracellular space] + H+ [extracellular space] ⇌ L-Fucose [cytosol] + H+ [cytosol]
   Genes: NP_812527.1

12. D-glucose transport in via proton symport (GLCt2)
   D-Glucose [extracellular space] + H+ [extracellular space] → D-Glucose [cytosol] + H+ [cytosol]
   Genes: NP_812500.1

13. Glyceraldehyde facilitated diffusion (GLYALDt)
   D-Glyceraldehyde [extracellular space] ⇌ D-Glyceraldehyde [cytosol]

14. Glycine reversible transport via proton symport (GLYt2r)
   Glycine [extracellular space] + H+ [extracellular space] ⇌ Glycine [cytosol] + H+ [cytosol]
   Genes: NP_813387.1

15. H2O transport via diffusion (H2Ot)
   H2O [extracellular space] ⇌ H2O [cytosol]
   Genes: none (spontaneous)

16. H2St
   Hydrogen sulfide [extracellular space] ⇌ Hydrogen sulfide [cytosol]
   Genes: none (spontaneous)

17. Potassium reversible transport  via proton symport (Kt2r)
   H+ [extracellular space] + Potassium [extracellular space] → H+ [cytosol] + Potassium [cytosol]
   Genes: G_NP_810014_1 or NP_813008.1 or NP_813576.1 or (G_NP_809452_1 and NP_813576.1)

18. Lactose transport via proton symport (LCTSt)
   H+ [extracellular space] + Lactose [extracellular space] ⇌ H+ [cytosol] + Lactose [cytosol]

19. Nicotinic acid transport (NACt)
   Nicotinate [extracellular space] → Nicotinate [cytosol]

20. Sodium proton antiporter  HNA is 11 (NAt3_1)
   Sodium [cytosol] + H+ [extracellular space] → H+ [cytosol] + Sodium [extracellular space]
   Genes: G_NP_809071_1 or NP_810183.1 or NP_813496.1

21. Ammonia reversible transport (NH4t)
   Ammonium [extracellular space] ⇌ Ammonium [cytosol]
   Genes: G_NP_809457_1 (can also be spontaneous)

22. O2 transport  diffusion (O2t)
   O2 [extracellular space] ⇌ O2 [cytosol]
   Genes: none (spontaneous)

23. Phosphate reversible transport via symport (PIt2r)
   H+ [extracellular space] + Phosphate [extracellular space] ⇌ H+ [cytosol] + Phosphate [cytosol]
   Genes: G_NP_812650_1 or NP_813548.1

24. L proline reversible transport via proton symport (PROt2r)
   H+ [extracellular space] + L-Proline [extracellular space] ⇌ H+ [cytosol] + L-Proline [cytosol]
   Genes: NP_809095.1

25. Putrescine/ornithine antiporter (PTRCORNt7)
   Ornithine [cytosol] + Putrescine [extracellular space] ⇌ Putrescine [cytosol] + Ornithine [extracellular space]

26. SO4t4 2 (SO4t4_2)
   2 Sodium [extracellular space] + Sulfate [extracellular space] → 2 Sodium [cytosol] + Sulfate [cytosol]
   Genes: NP_809452.1

27. Spermidine transport out via proton antiport (SPMDt3)
   Spermidine [cytosol] + H+ [extracellular space] → H+ [cytosol] + Spermidine [extracellular space]

28. Uracil transport via facilated diffusion (URAt)
   Uracil [extracellular space] ⇌ Uracil [cytosol]
   Genes: NP_809599.1

29. Uridine transport in via proton symport (URIt2)
   H+ [extracellular space] + Uridine [extracellular space] → H+ [cytosol] + Uridine [cytosol]
   Genes: NP_813241.1

30. Xanthosine transport in via proton symport (XTSNt2)
   H+ [extracellular space] + Xanthosine [extracellular space] ⇌ H+ [cytosol] + Xanthosine [cytosol]
   Genes: NP_813241.1